AGORA2 Enterococcus faecalis E1Sol: Inositol phosphate metabolism
Organism: Enterococcus faecalis E1Sol
11 reactions and 13 genes.

- ATP + myo-inositol 1,3,4,6-tetrakisphosphate(8-) → ADP + H+ + myo-inositol 1,3,4,5,6-pentakisphosphate(10-) in the cytosol. ATP:1D-Myo-Inositol-1, 3, 4, 6-Tetrakisphosphate 5-Phosphotransferase (EC 2.7.1.140), encoded by WP_002374648.1 or EFJG_RS09720 or EFJG_RS16670.
- H2O + 1D-myo-inositol 1-phosphate(2-) → myo-inositol + phosphate in the cytosol. Myo-Inositol 1-Phosphatase (EC 3.1.3.25), encoded by EFJG_RS14830.
- myo-inositol + NAD+ → 2-Inosose + H+ + NADH in the cytosol. inositol 2 dehydrogenase (EC 1.1.1.18), encoded by EFJG_RS15345 or (WP_002374394.1 or WP_002374396.1).
- 2-Inosose → D-2,3-Diketo 4-deoxy-epi-inositol + H2O in the cytosol. 2-Inosose dehydratase (EC 4.2.1.44), encoded by EFJG_RS15350.
- D-2,3-Diketo 4-deoxy-epi-inositol + H2O → 2-deoxy-5-keto-D-gluconic acid + H+ in the cytosol. D-2,3-Diketo 4-deoxy-epi-inositol dehydratase (EC 3.7.1), encoded by EFJG_RS15325.
- 5-Deoxy glucuronic acid ⇌ 2-deoxy-5-keto-D-gluconic acid in the cytosol. 5-deoxy-glucuronate isomerase (EC 5.3.1.-) (EC 5.3.1.30), encoded by WP_016630209.1 or EFJG_RS15330.
- ATP + 2-deoxy-5-keto-D-gluconic acid → ADP + 6-phosphonato-5-dehydro-2-deoxy-D-gluconate(3-) + H+ in the cytosol. 2-Deoxy-5-Keto-D-gluconate kinase (EC 2.7.1.92), encoded by EFJG_RS15320 and (EFJG_RS15330 or WP_016630209.1).
- D-2,3-Diketo 4-deoxy-epi-inositol + H2O → 5-Deoxy glucuronic acid + H+ in the cytosol. D-2,3-Dikety 4-deoxy-epi-inisitol dehydratase (EC 3.7.1.22), encoded by EFJG_RS15325.
- H2O + 1D-myo-inositol 3-phosphate(2-) → myo-inositol + phosphate in the cytosol. Myo-Inositol 3-Phosphatase (EC 3.1.3.25), encoded by EFJG_RS14830.
- H2O + 1D-myo-inositol 4-phosphate(2-) → myo-inositol + phosphate in the cytosol. Myo-Inositol 4-Phosphatase (EC 3.1.3.25), encoded by EFJG_RS14830.
- ATP + 1-phosphatidyl-1D-myo-inositol 4-phosphate(3-) ⇌ ADP + H+ + phosphatidylinositol 4,5-bisphosphate in the cytosol. ATP:1-phosphatidyl-1D-myo-inositol-4-phosphate 5-phosphotransferase, encoded by WP_002366687.1.

Genes: EFJG_RS15350, WP_016630209.1, EFJG_RS15330, EFJG_RS15320, EFJG_RS15325, WP_002374648.1, EFJG_RS09720, EFJG_RS16670, EFJG_RS15345, WP_002374394.1, WP_002374396.1, EFJG_RS14830, WP_002366687.1